SRR22360839_bin.14 (ParkinsonLab/Chicken_microbiome): LWP-GS
Organism: an organism or community that the file does not name
3 reactions and 2 genes.

1. Formate:tetrahydrofolate ligase (ADP-forming) (rxn00690_c0), EC 6.3.4.3
   ATP + Formate + Tetrahydrofolate → ADP + Phosphate + 10-Formyltetrahydrofolate  (cytosol)
   Genes: k141_4234_3549_5219
   KEGG R00943; MetaNetX MNXR99672

2. 5,10-Methenyltetrahydrofolate 5-hydrolase(decyclizing) (rxn01211_c0), EC 3.5.4.9
   H2O + 5-10-Methenyltetrahydrofolate ⇌ H+ + 10-Formyltetrahydrofolate  (cytosol)
   Genes: k141_62314_285_1124
   KEGG R01655; MetaNetX MNXR101748

3. 5,10-methylenetetrahydrofolate:NADP+ oxidoreductase (rxn00907_c0), EC 1.5.1.5
   NADP + 5-10-Methylenetetrahydrofolate ⇌ NADPH + 5-10-Methenyltetrahydrofolate  (cytosol)
   Genes: k141_62314_285_1124
   KEGG R01220; MetaNetX MNXR101749